Cell wall biosynthesis in Abiotrophia defectiva ATCC 49176
Subsystem of pairedModel_Abiotrophia_defectiva_ATCC_49176_Acidaminococcus_fermentans_DSM_20731 (dwelkie/iJB785-Matlab-2016-PNAS), a genome-scale metabolic model of Abiotrophia defectiva ATCC 49176. It holds 70 reactions and 34 genes.

1. CDP-glycerol polyglycerophosphate glycerophosphotransferase (Abiotrophia_defectiva_ATCC_49176_CDPGLYCGPT)
   Abiotrophia_defectiva_ATCC_49176_acbdma14gapuc + 45 Abiotrophia_defectiva_ATCC_49176_cdpglyc <=> 45 Abiotrophia_defectiva_ATCC_49176_h + Abiotrophia_defectiva_ATCC_49176_prl45tca + 45 Abiotrophia_defectiva_ATCC_49176_cmp  (cytosol)

2. stearoyl-lipoteichoic acid synthesis (n=24), linked, unsubstituted (Abiotrophia_defectiva_ATCC_49176_TECA1S180)
   24 Abiotrophia_defectiva_ATCC_49176_cdpglyc + Abiotrophia_defectiva_ATCC_49176_diglcpg180 <=> 24 Abiotrophia_defectiva_ATCC_49176_h + 24 Abiotrophia_defectiva_ATCC_49176_cmp + Abiotrophia_defectiva_ATCC_49176_sttca1  (cytosol)

3. anteisoheptadecanoyl-lipoteichoic acid synthesis (n=24), linked, unsubstituted (Abiotrophia_defectiva_ATCC_49176_TECA1SAI17)
   Abiotrophia_defectiva_ATCC_49176_diglcpgai17 + 24 Abiotrophia_defectiva_ATCC_49176_cdpglyc <=> 24 Abiotrophia_defectiva_ATCC_49176_h + 24 Abiotrophia_defectiva_ATCC_49176_cmp + Abiotrophia_defectiva_ATCC_49176_ai17tca1  (cytosol)

4. Anteisoheptadecanoyl-lipoteichoic acid synthesis n=24 linked glucose substituted (Abiotrophia_defectiva_ATCC_49176_TECA2SAI17)
   24 Abiotrophia_defectiva_ATCC_49176_udpg + Abiotrophia_defectiva_ATCC_49176_ai17tca1 <=> 24 Abiotrophia_defectiva_ATCC_49176_h + 24 Abiotrophia_defectiva_ATCC_49176_udp + Abiotrophia_defectiva_ATCC_49176_ai17tcaglc  (cytosol)

5. isoheptadecanoyl-UDP-glucosyltransferase (diglucosyl) (Abiotrophia_defectiva_ATCC_49176_IHDUDPG)
   Abiotrophia_defectiva_ATCC_49176_udpg + Abiotrophia_defectiva_ATCC_49176_m12dihglyc <=> Abiotrophia_defectiva_ATCC_49176_h + Abiotrophia_defectiva_ATCC_49176_udp + Abiotrophia_defectiva_ATCC_49176_diglcpgi17  (cytosol)

6. isoheptadecanoyl-lipoteichoic acid synthesis (n=24), linked, unsubstituted (Abiotrophia_defectiva_ATCC_49176_TECA1SI17)
   24 Abiotrophia_defectiva_ATCC_49176_cdpglyc + Abiotrophia_defectiva_ATCC_49176_diglcpgi17 <=> 24 Abiotrophia_defectiva_ATCC_49176_h + 24 Abiotrophia_defectiva_ATCC_49176_cmp + Abiotrophia_defectiva_ATCC_49176_i17tca1  (cytosol)

7. isoheptadecanoyl-UDP-glucosyltransferase (monoglucosyl) (Abiotrophia_defectiva_ATCC_49176_IHDUDPMG)
   Abiotrophia_defectiva_ATCC_49176_udpg + Abiotrophia_defectiva_ATCC_49176_12dihdglyc <=> Abiotrophia_defectiva_ATCC_49176_h + Abiotrophia_defectiva_ATCC_49176_udp + Abiotrophia_defectiva_ATCC_49176_m12dihglyc  (cytosol)

8. Peptidoglycan subunit synthesis (Abiotrophia_defectiva_ATCC_49176_PEPGLY)
   Abiotrophia_defectiva_ATCC_49176_h + Abiotrophia_defectiva_ATCC_49176_uaagmda + Abiotrophia_defectiva_ATCC_49176_PGPm1 => Abiotrophia_defectiva_ATCC_49176_co2 + Abiotrophia_defectiva_ATCC_49176_udcpdp + Abiotrophia_defectiva_ATCC_49176_PGP  (cytosol)
   Genes: 592010.4.peg.3036 or 592010.4.peg.1774

9. undecaprenyl-diphosphatase (Abiotrophia_defectiva_ATCC_49176_UDCPDP)
   Abiotrophia_defectiva_ATCC_49176_h2o + Abiotrophia_defectiva_ATCC_49176_udcpdp => Abiotrophia_defectiva_ATCC_49176_h + Abiotrophia_defectiva_ATCC_49176_pi + Abiotrophia_defectiva_ATCC_49176_udcpp  (cytosol)
   Genes: 592010.4.peg.1496

10. Polyglycerol-phosphate alpha-glucosyltransferase (Abiotrophia_defectiva_ATCC_49176_PGPGT)
   45 Abiotrophia_defectiva_ATCC_49176_udpg + Abiotrophia_defectiva_ATCC_49176_prl45tca <=> 45 Abiotrophia_defectiva_ATCC_49176_h + 45 Abiotrophia_defectiva_ATCC_49176_udp + Abiotrophia_defectiva_ATCC_49176_prl45tcaglc  (cytosol)

11. Stearoyl-lipoteichoic acsd synthesis n=24 linked glucose substituted (Abiotrophia_defectiva_ATCC_49176_TECA2S180)
   24 Abiotrophia_defectiva_ATCC_49176_udpg + Abiotrophia_defectiva_ATCC_49176_sttca1 <=> 24 Abiotrophia_defectiva_ATCC_49176_h + 24 Abiotrophia_defectiva_ATCC_49176_udp + Abiotrophia_defectiva_ATCC_49176_sttcaglc  (cytosol)

12. Isoheptadecanoyl-lipoteichoic acid synthesis n=24 linked glucose substituted (Abiotrophia_defectiva_ATCC_49176_TECA2SI17)
   24 Abiotrophia_defectiva_ATCC_49176_udpg + Abiotrophia_defectiva_ATCC_49176_i17tca1 <=> 24 Abiotrophia_defectiva_ATCC_49176_h + 24 Abiotrophia_defectiva_ATCC_49176_udp + Abiotrophia_defectiva_ATCC_49176_i17tcaglc  (cytosol)

13. stearoyl-lipoteichoic acid synthesis (n=24), linked, N-acetylglucosamine substituted (Abiotrophia_defectiva_ATCC_49176_TECA5S180)
   24 Abiotrophia_defectiva_ATCC_49176_uacgam + Abiotrophia_defectiva_ATCC_49176_sttca1 <=> 24 Abiotrophia_defectiva_ATCC_49176_h + 24 Abiotrophia_defectiva_ATCC_49176_udp + Abiotrophia_defectiva_ATCC_49176_sttcaacgam  (cytosol)

14. anteisoheptadecanoyl-lipoteichoic acid synthesis (n=24), linked, N-acetylglucosamine substituted (Abiotrophia_defectiva_ATCC_49176_TECA5SAI17)
   24 Abiotrophia_defectiva_ATCC_49176_uacgam + Abiotrophia_defectiva_ATCC_49176_ai17tca1 <=> 24 Abiotrophia_defectiva_ATCC_49176_h + 24 Abiotrophia_defectiva_ATCC_49176_udp + Abiotrophia_defectiva_ATCC_49176_ai17tcaacgam  (cytosol)

15. isoheptadecanoyl-lipoteichoic acid synthesis (n=24), linked, N-acetylglucosamine substituted (Abiotrophia_defectiva_ATCC_49176_TECA5SI17)
   24 Abiotrophia_defectiva_ATCC_49176_uacgam + Abiotrophia_defectiva_ATCC_49176_i17tca1 <=> 24 Abiotrophia_defectiva_ATCC_49176_h + 24 Abiotrophia_defectiva_ATCC_49176_udp + Abiotrophia_defectiva_ATCC_49176_i17tcaacgam  (cytosol)

16. UDP-N-acetylenolpyruvoylglucosamine reductase (Abiotrophia_defectiva_ATCC_49176_UAPGR)
   Abiotrophia_defectiva_ATCC_49176_h + Abiotrophia_defectiva_ATCC_49176_nadph + Abiotrophia_defectiva_ATCC_49176_uaccg => Abiotrophia_defectiva_ATCC_49176_nadp + Abiotrophia_defectiva_ATCC_49176_uamr  (cytosol)
   Genes: 592010.4.peg.1340

17. UDP-N-acetylmuramoyl-L-alanine synthetase (Abiotrophia_defectiva_ATCC_49176_UAMAS)
   Abiotrophia_defectiva_ATCC_49176_atp + Abiotrophia_defectiva_ATCC_49176_ala_L + Abiotrophia_defectiva_ATCC_49176_uamr => Abiotrophia_defectiva_ATCC_49176_h + Abiotrophia_defectiva_ATCC_49176_pi + Abiotrophia_defectiva_ATCC_49176_adp + Abiotrophia_defectiva_ATCC_49176_uama  (cytosol)
   Genes: 592010.4.peg.1268

18. UDP-N-acetylmuramoyl-L-alanyl-D-glutamate synthetase (Abiotrophia_defectiva_ATCC_49176_UAMAGS)
   Abiotrophia_defectiva_ATCC_49176_atp + Abiotrophia_defectiva_ATCC_49176_glu_D + Abiotrophia_defectiva_ATCC_49176_uama => Abiotrophia_defectiva_ATCC_49176_h + Abiotrophia_defectiva_ATCC_49176_pi + Abiotrophia_defectiva_ATCC_49176_adp + Abiotrophia_defectiva_ATCC_49176_uamag  (cytosol)
   Genes: 592010.4.peg.2906

19. UDP-N-acetylmuramoyl-L-alanyl-D-glutamyl-meso-2,6-diaminopimelate synthetase (Abiotrophia_defectiva_ATCC_49176_UAAGDS)
   Abiotrophia_defectiva_ATCC_49176_atp + Abiotrophia_defectiva_ATCC_49176_26dap_M + Abiotrophia_defectiva_ATCC_49176_uamag => Abiotrophia_defectiva_ATCC_49176_h + Abiotrophia_defectiva_ATCC_49176_pi + Abiotrophia_defectiva_ATCC_49176_adp + Abiotrophia_defectiva_ATCC_49176_ugmd  (cytosol)
   Genes: 592010.4.peg.2639

20. UDP-N-acetylmuramoyl-L-alanyl-D-glutamyl-meso-2,6-diaminopimeloyl-D-alanyl-D-alanine synthetase (Abiotrophia_defectiva_ATCC_49176_UGMDDS)
   Abiotrophia_defectiva_ATCC_49176_atp + Abiotrophia_defectiva_ATCC_49176_alaala + Abiotrophia_defectiva_ATCC_49176_ugmd => Abiotrophia_defectiva_ATCC_49176_h + Abiotrophia_defectiva_ATCC_49176_pi + Abiotrophia_defectiva_ATCC_49176_adp + Abiotrophia_defectiva_ATCC_49176_ugmda  (cytosol)
   Genes: 592010.4.peg.1695 or 592010.4.peg.2165 or 592010.4.peg.2166

21. phospho-N-acetylmuramoyl-pentapeptide-transferase (meso-2,6-diaminopimelate) (Abiotrophia_defectiva_ATCC_49176_PAPPT3)
   Abiotrophia_defectiva_ATCC_49176_udcpp + Abiotrophia_defectiva_ATCC_49176_ugmda => Abiotrophia_defectiva_ATCC_49176_ump + Abiotrophia_defectiva_ATCC_49176_uagmda  (cytosol)
   Genes: 592010.4.peg.2696

22. UDP-N-acetylglucosamine-N-acetylmuramyl-(pentapeptide)pyrophosphoryl-undecaprenol N-acetylglucosamine transferase (Abiotrophia_defectiva_ATCC_49176_UAGPT3)
   Abiotrophia_defectiva_ATCC_49176_uacgam + Abiotrophia_defectiva_ATCC_49176_uagmda => Abiotrophia_defectiva_ATCC_49176_h + Abiotrophia_defectiva_ATCC_49176_udp + Abiotrophia_defectiva_ATCC_49176_uaagmda  (cytosol)
   Genes: 592010.4.peg.456

23. TECA4S (Abiotrophia_defectiva_ATCC_49176_TECA4S)
   Abiotrophia_defectiva_ATCC_49176_h2o + 30 Abiotrophia_defectiva_ATCC_49176_udpg + 30 Abiotrophia_defectiva_ATCC_49176_udpacgal <=> 30 Abiotrophia_defectiva_ATCC_49176_ump + 30 Abiotrophia_defectiva_ATCC_49176_udp + Abiotrophia_defectiva_ATCC_49176_tcam  (cytosol)

24. Teichoic acid glucose substituted export (Abiotrophia_defectiva_ATCC_49176_TECAGE)
   Abiotrophia_defectiva_ATCC_49176_PGPm1 + Abiotrophia_defectiva_ATCC_49176_prl45tcaglc <=> Abiotrophia_defectiva_ATCC_49176_udcpp + Abiotrophia_defectiva_ATCC_49176_glyc45tcaglc  (cytosol)
   Genes: unknown gene and 592010.4.peg.46

25. UDP-N-acetylglucosamine:undecaprenylphosphate N-acetylglucosamine -1-phosphate transferase (Abiotrophia_defectiva_ATCC_49176_ACGAMT)
   Abiotrophia_defectiva_ATCC_49176_uacgam + Abiotrophia_defectiva_ATCC_49176_udcpp => Abiotrophia_defectiva_ATCC_49176_ump + Abiotrophia_defectiva_ATCC_49176_unaga  (cytosol)

26. phospho-N-acetylmuramoyl-pentapeptide-transferase (gamma-glutamate) (Abiotrophia_defectiva_ATCC_49176_PAPPT2)
   Abiotrophia_defectiva_ATCC_49176_udcpp + Abiotrophia_defectiva_ATCC_49176_uGgla => Abiotrophia_defectiva_ATCC_49176_ump + Abiotrophia_defectiva_ATCC_49176_uaGgla  (cytosol)
   Genes: 592010.4.peg.2696

27. UDP-N-acetylglucosamine-N-acetylmuramyl-(pentapeptide)pyrophosphoryl-undecaprenol N-acetylglucosamine transferase (Abiotrophia_defectiva_ATCC_49176_UAGPT2)
   Abiotrophia_defectiva_ATCC_49176_uacgam + Abiotrophia_defectiva_ATCC_49176_uaGgla => Abiotrophia_defectiva_ATCC_49176_h + Abiotrophia_defectiva_ATCC_49176_udp + Abiotrophia_defectiva_ATCC_49176_uaaGgla  (cytosol)
   Genes: 592010.4.peg.456

28. Teichoic acid D-alanine substituted export (Abiotrophia_defectiva_ATCC_49176_TECAAE)
   Abiotrophia_defectiva_ATCC_49176_prl45tcaala + Abiotrophia_defectiva_ATCC_49176_PGPm1 <=> Abiotrophia_defectiva_ATCC_49176_udcpp + Abiotrophia_defectiva_ATCC_49176_glyc45tcaala_D  (cytosol)
   Genes: unknown gene and 592010.4.peg.46

29. Teichoic acid unsubstituted export (Abiotrophia_defectiva_ATCC_49176_TECAUE)
   Abiotrophia_defectiva_ATCC_49176_prl45tca + Abiotrophia_defectiva_ATCC_49176_PGPm1 <=> Abiotrophia_defectiva_ATCC_49176_udcpp + Abiotrophia_defectiva_ATCC_49176_glyc45tca  (cytosol)
   Genes: unknown gene and 592010.4.peg.46

30. Isoheptadecanoyl-lipoteichoic acid synthesis n=24 unlinked D-alanine substituted (Abiotrophia_defectiva_ATCC_49176_TECA3SI17)
   24 Abiotrophia_defectiva_ATCC_49176_atp + 24 Abiotrophia_defectiva_ATCC_49176_ala_D + Abiotrophia_defectiva_ATCC_49176_i17tca1 => 24 Abiotrophia_defectiva_ATCC_49176_h2o + 24 Abiotrophia_defectiva_ATCC_49176_amp + 24 Abiotrophia_defectiva_ATCC_49176_ppi + Abiotrophia_defectiva_ATCC_49176_i17tcaala_D  (cytosol)

31. Anteisoheptadecanoyl-lipoteichoic acid synthesis n=24 unlinked D-alanine substituted (Abiotrophia_defectiva_ATCC_49176_TECA3SAI17)
   24 Abiotrophia_defectiva_ATCC_49176_atp + 24 Abiotrophia_defectiva_ATCC_49176_ala_D + Abiotrophia_defectiva_ATCC_49176_ai17tca1 => 24 Abiotrophia_defectiva_ATCC_49176_h2o + 24 Abiotrophia_defectiva_ATCC_49176_amp + 24 Abiotrophia_defectiva_ATCC_49176_ppi + Abiotrophia_defectiva_ATCC_49176_ai17tcaala_D  (cytosol)

32. Stearoyl-lipoteichoic acid synthesis n=24 unlinked D-alanine substituted (Abiotrophia_defectiva_ATCC_49176_TECA3S180)
   24 Abiotrophia_defectiva_ATCC_49176_atp + 24 Abiotrophia_defectiva_ATCC_49176_ala_D + Abiotrophia_defectiva_ATCC_49176_sttca1 => 24 Abiotrophia_defectiva_ATCC_49176_h2o + 24 Abiotrophia_defectiva_ATCC_49176_amp + 24 Abiotrophia_defectiva_ATCC_49176_ppi + Abiotrophia_defectiva_ATCC_49176_sttcaala_D  (cytosol)

33. D-alanine-polyphosphoribitol ligase (Abiotrophia_defectiva_ATCC_49176_ALAPGPL)
   45 Abiotrophia_defectiva_ATCC_49176_atp + 45 Abiotrophia_defectiva_ATCC_49176_ala_D + Abiotrophia_defectiva_ATCC_49176_prl45tca => 45 Abiotrophia_defectiva_ATCC_49176_h2o + 45 Abiotrophia_defectiva_ATCC_49176_amp + 45 Abiotrophia_defectiva_ATCC_49176_ppi + Abiotrophia_defectiva_ATCC_49176_prl45tcaala  (cytosol)

34. glucosamine-1-phosphate N-acetyltransferase (Abiotrophia_defectiva_ATCC_49176_G1PACT)
   Abiotrophia_defectiva_ATCC_49176_accoa + Abiotrophia_defectiva_ATCC_49176_gam1p => Abiotrophia_defectiva_ATCC_49176_h + Abiotrophia_defectiva_ATCC_49176_coa + Abiotrophia_defectiva_ATCC_49176_acgam1p  (cytosol)
   Genes: 592010.4.peg.1719

35. Hexadecanoyl(palmitoyl)-glycerol-3-phosphate O-acyltransferase (Abiotrophia_defectiva_ATCC_49176_HDG3PACT)
   Abiotrophia_defectiva_ATCC_49176_ihdcoa + Abiotrophia_defectiva_ATCC_49176_glyc3p <=> Abiotrophia_defectiva_ATCC_49176_coa + Abiotrophia_defectiva_ATCC_49176_1hdecg3p  (cytosol)
   Genes: 592010.4.peg.166 and 592010.4.peg.363

36. Tetradecanoyl-CoA(myristoyl)-glycerol-3-phosphate O-acyltransferase (Abiotrophia_defectiva_ATCC_49176_TDG3PACT)
   Abiotrophia_defectiva_ATCC_49176_tdcoa + Abiotrophia_defectiva_ATCC_49176_glyc3p <=> Abiotrophia_defectiva_ATCC_49176_coa + Abiotrophia_defectiva_ATCC_49176_1tdecg3p  (cytosol)
   Genes: 592010.4.peg.166 and 592010.4.peg.363

37. phosphoglucosamine mutase (Abiotrophia_defectiva_ATCC_49176_PGAMT)
   Abiotrophia_defectiva_ATCC_49176_gam1p <=> Abiotrophia_defectiva_ATCC_49176_gam6p  (cytosol)
   Genes: 592010.4.peg.8

38. Stearoyl-glycerol-3-phosphate O-acyltransferase (Abiotrophia_defectiva_ATCC_49176_SGAT)
   Abiotrophia_defectiva_ATCC_49176_stcoa + Abiotrophia_defectiva_ATCC_49176_glyc3p => Abiotrophia_defectiva_ATCC_49176_coa + Abiotrophia_defectiva_ATCC_49176_1odecg3p  (cytosol)
   Genes: 592010.4.peg.166 and 592010.4.peg.363

39. Stearoyl-UDP-glucosyltransferase monoglucosyl (Abiotrophia_defectiva_ATCC_49176_SUDPMGT)
   Abiotrophia_defectiva_ATCC_49176_udpg + Abiotrophia_defectiva_ATCC_49176_12dgr180 => Abiotrophia_defectiva_ATCC_49176_h + Abiotrophia_defectiva_ATCC_49176_udp + Abiotrophia_defectiva_ATCC_49176_m12dsglyc  (cytosol)

40. Stearoyl-UDP-glucosyltransferase diglucosyl (Abiotrophia_defectiva_ATCC_49176_SUDPDGT)
   Abiotrophia_defectiva_ATCC_49176_udpg + Abiotrophia_defectiva_ATCC_49176_m12dsglyc => Abiotrophia_defectiva_ATCC_49176_h + Abiotrophia_defectiva_ATCC_49176_udp + Abiotrophia_defectiva_ATCC_49176_diglcpg180  (cytosol)

41. Ethanolamine ammonia-lyase (Acidaminococcus_fermentans_DSM_20731_ETHAAL)
   Acidaminococcus_fermentans_DSM_20731_etha => Acidaminococcus_fermentans_DSM_20731_nh4 + Acidaminococcus_fermentans_DSM_20731_acald  (cytosol)
   Genes: g.2555.peg.1959

42. glucosamine-1-phosphate N-acetyltransferase (Acidaminococcus_fermentans_DSM_20731_G1PACT)
   Acidaminococcus_fermentans_DSM_20731_accoa + Acidaminococcus_fermentans_DSM_20731_gam1p => Acidaminococcus_fermentans_DSM_20731_h + Acidaminococcus_fermentans_DSM_20731_coa + Acidaminococcus_fermentans_DSM_20731_acgam1p  (cytosol)
   Genes: 591001.3.peg.1426

43. Hexadecanoyl(palmitoyl)-glycerol-3-phosphate O-acyltransferase (Acidaminococcus_fermentans_DSM_20731_HDG3PACT)
   Acidaminococcus_fermentans_DSM_20731_ihdcoa + Acidaminococcus_fermentans_DSM_20731_glyc3p <=> Acidaminococcus_fermentans_DSM_20731_coa + Acidaminococcus_fermentans_DSM_20731_1hdecg3p  (cytosol)
   Genes: g.2555.peg.853 and g.2555.peg.746

44. Tetradecanoyl-CoA(myristoyl)-glycerol-3-phosphate O-acyltransferase (Acidaminococcus_fermentans_DSM_20731_TDG3PACT)
   Acidaminococcus_fermentans_DSM_20731_tdcoa + Acidaminococcus_fermentans_DSM_20731_glyc3p <=> Acidaminococcus_fermentans_DSM_20731_coa + Acidaminococcus_fermentans_DSM_20731_1tdecg3p  (cytosol)
   Genes: g.2555.peg.853 and g.2555.peg.746

45. R07384 (Acidaminococcus_fermentans_DSM_20731_CDPEAS)
   2 Acidaminococcus_fermentans_DSM_20731_h + Acidaminococcus_fermentans_DSM_20731_cmp + Acidaminococcus_fermentans_DSM_20731_plasmetha <=> Acidaminococcus_fermentans_DSM_20731_cdpea + Acidaminococcus_fermentans_DSM_20731_M00512  (cytosol)
   Genes: g.2555.peg.159

46. Peptidoglycan subunit synthesis (Acidaminococcus_fermentans_DSM_20731_PEPGLY)
   Acidaminococcus_fermentans_DSM_20731_h + Acidaminococcus_fermentans_DSM_20731_uaagmda + Acidaminococcus_fermentans_DSM_20731_PGPm1 => Acidaminococcus_fermentans_DSM_20731_co2 + Acidaminococcus_fermentans_DSM_20731_udcpdp + Acidaminococcus_fermentans_DSM_20731_PGP  (cytosol)
   Genes: g.2555.peg.1134 or g.2555.peg.652

47. undecaprenyl-diphosphatase (Acidaminococcus_fermentans_DSM_20731_UDCPDP)
   Acidaminococcus_fermentans_DSM_20731_h2o + Acidaminococcus_fermentans_DSM_20731_udcpdp => Acidaminococcus_fermentans_DSM_20731_h + Acidaminococcus_fermentans_DSM_20731_pi + Acidaminococcus_fermentans_DSM_20731_udcpp  (cytosol)
   Genes: g.2555.peg.1808

48. myristoyl-lipoteichoic acid synthesis (n=24), linked, N-acetylglucosamine substituted (Acidaminococcus_fermentans_DSM_20731_TECA5S140)
   24 Acidaminococcus_fermentans_DSM_20731_uacgam + Acidaminococcus_fermentans_DSM_20731_myrstca1 <=> 24 Acidaminococcus_fermentans_DSM_20731_h + 24 Acidaminococcus_fermentans_DSM_20731_udp + Acidaminococcus_fermentans_DSM_20731_myrstcaacgam  (cytosol)
   Genes: g.2555.peg.500

49. palmitoyl-lipoteichoic acid synthesis (n=24), linked, N-acetylglucosamine substituted (Acidaminococcus_fermentans_DSM_20731_TECA5S160)
   24 Acidaminococcus_fermentans_DSM_20731_uacgam + Acidaminococcus_fermentans_DSM_20731_palmtca1 <=> 24 Acidaminococcus_fermentans_DSM_20731_h + 24 Acidaminococcus_fermentans_DSM_20731_udp + Acidaminococcus_fermentans_DSM_20731_palmtcaacgam  (cytosol)
   Genes: g.2555.peg.500

50. stearoyl-lipoteichoic acid synthesis (n=24), linked, N-acetylglucosamine substituted (Acidaminococcus_fermentans_DSM_20731_TECA5S180)
   24 Acidaminococcus_fermentans_DSM_20731_uacgam + Acidaminococcus_fermentans_DSM_20731_sttca1 <=> 24 Acidaminococcus_fermentans_DSM_20731_h + 24 Acidaminococcus_fermentans_DSM_20731_udp + Acidaminococcus_fermentans_DSM_20731_sttcaacgam  (cytosol)
   Genes: g.2555.peg.500

51. anteisopentadecanoyl-lipoteichoic acid synthesis (n=24), linked, N-acetylglucosamine substituted (Acidaminococcus_fermentans_DSM_20731_TECA5SAI15)
   24 Acidaminococcus_fermentans_DSM_20731_uacgam + Acidaminococcus_fermentans_DSM_20731_ai15tca1 <=> 24 Acidaminococcus_fermentans_DSM_20731_h + 24 Acidaminococcus_fermentans_DSM_20731_udp + Acidaminococcus_fermentans_DSM_20731_ai15tcaacgam  (cytosol)
   Genes: g.2555.peg.500

52. anteisoheptadecanoyl-lipoteichoic acid synthesis (n=24), linked, N-acetylglucosamine substituted (Acidaminococcus_fermentans_DSM_20731_TECA5SAI17)
   24 Acidaminococcus_fermentans_DSM_20731_uacgam + Acidaminococcus_fermentans_DSM_20731_ai17tca1 <=> 24 Acidaminococcus_fermentans_DSM_20731_h + 24 Acidaminococcus_fermentans_DSM_20731_udp + Acidaminococcus_fermentans_DSM_20731_ai17tcaacgam  (cytosol)
   Genes: g.2555.peg.500

53. isotetradecanoyl-lipoteichoic acid synthesis (n=24), linked, N-acetylglucosamine substituted (Acidaminococcus_fermentans_DSM_20731_TECA5SI14)
   24 Acidaminococcus_fermentans_DSM_20731_uacgam + Acidaminococcus_fermentans_DSM_20731_i14tca1 <=> 24 Acidaminococcus_fermentans_DSM_20731_h + 24 Acidaminococcus_fermentans_DSM_20731_udp + Acidaminococcus_fermentans_DSM_20731_i14tcaacgam  (cytosol)
   Genes: g.2555.peg.500

54. isopentadecanoyl-lipoteichoic acid synthesis (n=24), linked, N-acetylglucosamine substituted (Acidaminococcus_fermentans_DSM_20731_TECA5SI15)
   24 Acidaminococcus_fermentans_DSM_20731_uacgam + Acidaminococcus_fermentans_DSM_20731_i15tca1 <=> 24 Acidaminococcus_fermentans_DSM_20731_h + 24 Acidaminococcus_fermentans_DSM_20731_udp + Acidaminococcus_fermentans_DSM_20731_i15tcaacgam  (cytosol)
   Genes: g.2555.peg.500

55. isohexadecanoyl-lipoteichoic acid synthesis (n=24), linked, N-acetylglucosamine substituted (Acidaminococcus_fermentans_DSM_20731_TECA5SI16)
   24 Acidaminococcus_fermentans_DSM_20731_uacgam + Acidaminococcus_fermentans_DSM_20731_i16tca1 <=> 24 Acidaminococcus_fermentans_DSM_20731_h + 24 Acidaminococcus_fermentans_DSM_20731_udp + Acidaminococcus_fermentans_DSM_20731_i16tcaacgam  (cytosol)
   Genes: g.2555.peg.500

56. isoheptadecanoyl-lipoteichoic acid synthesis (n=24), linked, N-acetylglucosamine substituted (Acidaminococcus_fermentans_DSM_20731_TECA5SI17)
   24 Acidaminococcus_fermentans_DSM_20731_uacgam + Acidaminococcus_fermentans_DSM_20731_i17tca1 <=> 24 Acidaminococcus_fermentans_DSM_20731_h + 24 Acidaminococcus_fermentans_DSM_20731_udp + Acidaminococcus_fermentans_DSM_20731_i17tcaacgam  (cytosol)
   Genes: g.2555.peg.500

57. teichuronic acid n=45 unlinked GalNAc-GlcA repeated (Acidaminococcus_fermentans_DSM_20731_TEICH45)
   45 Acidaminococcus_fermentans_DSM_20731_udpacgal + 45 Acidaminococcus_fermentans_DSM_20731_udpglcur <=> 45 Acidaminococcus_fermentans_DSM_20731_h + 45 Acidaminococcus_fermentans_DSM_20731_ump + 45 Acidaminococcus_fermentans_DSM_20731_udp + Acidaminococcus_fermentans_DSM_20731_teich_45_BS  (cytosol)
   Genes: unknown genes and g.2555.peg.1374 and unknown genes

58. UDP-N-acetylenolpyruvoylglucosamine reductase (Acidaminococcus_fermentans_DSM_20731_UAPGR)
   Acidaminococcus_fermentans_DSM_20731_h + Acidaminococcus_fermentans_DSM_20731_nadph + Acidaminococcus_fermentans_DSM_20731_uaccg => Acidaminococcus_fermentans_DSM_20731_nadp + Acidaminococcus_fermentans_DSM_20731_uamr  (cytosol)
   Genes: g.2555.peg.1382

59. UDP-N-acetylmuramoyl-L-alanine synthetase (Acidaminococcus_fermentans_DSM_20731_UAMAS)
   Acidaminococcus_fermentans_DSM_20731_atp + Acidaminococcus_fermentans_DSM_20731_ala_L + Acidaminococcus_fermentans_DSM_20731_uamr => Acidaminococcus_fermentans_DSM_20731_h + Acidaminococcus_fermentans_DSM_20731_pi + Acidaminococcus_fermentans_DSM_20731_adp + Acidaminococcus_fermentans_DSM_20731_uama  (cytosol)
   Genes: g.2555.peg.847

60. UDP-N-acetylmuramoyl-L-alanyl-D-glutamate synthetase (Acidaminococcus_fermentans_DSM_20731_UAMAGS)
   Acidaminococcus_fermentans_DSM_20731_atp + Acidaminococcus_fermentans_DSM_20731_glu_D + Acidaminococcus_fermentans_DSM_20731_uama => Acidaminococcus_fermentans_DSM_20731_h + Acidaminococcus_fermentans_DSM_20731_pi + Acidaminococcus_fermentans_DSM_20731_adp + Acidaminococcus_fermentans_DSM_20731_uamag  (cytosol)
   Genes: g.2555.peg.62

61. UDP-N-acetylmuramoyl-L-alanyl-D-glutamyl-meso-2,6-diaminopimelate synthetase (Acidaminococcus_fermentans_DSM_20731_UAAGDS)
   Acidaminococcus_fermentans_DSM_20731_atp + Acidaminococcus_fermentans_DSM_20731_26dap_M + Acidaminococcus_fermentans_DSM_20731_uamag => Acidaminococcus_fermentans_DSM_20731_h + Acidaminococcus_fermentans_DSM_20731_pi + Acidaminococcus_fermentans_DSM_20731_adp + Acidaminococcus_fermentans_DSM_20731_ugmd  (cytosol)
   Genes: g.2555.peg.597

62. UDP-N-acetylmuramoyl-L-alanyl-D-glutamyl-meso-2,6-diaminopimeloyl-D-alanyl-D-alanine synthetase (Acidaminococcus_fermentans_DSM_20731_UGMDDS)
   Acidaminococcus_fermentans_DSM_20731_atp + Acidaminococcus_fermentans_DSM_20731_alaala + Acidaminococcus_fermentans_DSM_20731_ugmd => Acidaminococcus_fermentans_DSM_20731_h + Acidaminococcus_fermentans_DSM_20731_pi + Acidaminococcus_fermentans_DSM_20731_adp + Acidaminococcus_fermentans_DSM_20731_ugmda  (cytosol)
   Genes: unknown gene

63. phospho-N-acetylmuramoyl-pentapeptide-transferase (meso-2,6-diaminopimelate) (Acidaminococcus_fermentans_DSM_20731_PAPPT3)
   Acidaminococcus_fermentans_DSM_20731_udcpp + Acidaminococcus_fermentans_DSM_20731_ugmda => Acidaminococcus_fermentans_DSM_20731_ump + Acidaminococcus_fermentans_DSM_20731_uagmda  (cytosol)
   Genes: g.2555.peg.159

64. UDP-N-acetylglucosamine-N-acetylmuramyl-(pentapeptide)pyrophosphoryl-undecaprenol N-acetylglucosamine transferase (Acidaminococcus_fermentans_DSM_20731_UAGPT3)
   Acidaminococcus_fermentans_DSM_20731_uacgam + Acidaminococcus_fermentans_DSM_20731_uagmda => Acidaminococcus_fermentans_DSM_20731_h + Acidaminococcus_fermentans_DSM_20731_udp + Acidaminococcus_fermentans_DSM_20731_uaagmda  (cytosol)
   Genes: g.2555.peg.273

65. UDP-N-acetylglucosamine:undecaprenylphosphate N-acetylglucosamine -1-phosphate transferase (Acidaminococcus_fermentans_DSM_20731_ACGAMT)
   Acidaminococcus_fermentans_DSM_20731_uacgam + Acidaminococcus_fermentans_DSM_20731_udcpp => Acidaminococcus_fermentans_DSM_20731_ump + Acidaminococcus_fermentans_DSM_20731_unaga  (cytosol)
   Genes: g.2555.peg.500

66. phospho-N-acetylmuramoyl-pentapeptide-transferase (gamma-glutamate) (Acidaminococcus_fermentans_DSM_20731_PAPPT2)
   Acidaminococcus_fermentans_DSM_20731_udcpp + Acidaminococcus_fermentans_DSM_20731_uGgla => Acidaminococcus_fermentans_DSM_20731_ump + Acidaminococcus_fermentans_DSM_20731_uaGgla  (cytosol)
   Genes: g.2555.peg.159

67. UDP-N-acetylglucosamine-N-acetylmuramyl-(pentapeptide)pyrophosphoryl-undecaprenol N-acetylglucosamine transferase (Acidaminococcus_fermentans_DSM_20731_UAGPT2)
   Acidaminococcus_fermentans_DSM_20731_uacgam + Acidaminococcus_fermentans_DSM_20731_uaGgla => Acidaminococcus_fermentans_DSM_20731_h + Acidaminococcus_fermentans_DSM_20731_udp + Acidaminococcus_fermentans_DSM_20731_uaaGgla  (cytosol)
   Genes: g.2555.peg.273

68. phosphoglucosamine mutase (Acidaminococcus_fermentans_DSM_20731_PGAMT)
   Acidaminococcus_fermentans_DSM_20731_gam1p <=> Acidaminococcus_fermentans_DSM_20731_gam6p  (cytosol)
   Genes: 591001.3.peg.953

69. Stearoyl-glycerol-3-phosphate O-acyltransferase (Acidaminococcus_fermentans_DSM_20731_SGAT)
   Acidaminococcus_fermentans_DSM_20731_stcoa + Acidaminococcus_fermentans_DSM_20731_glyc3p => Acidaminococcus_fermentans_DSM_20731_coa + Acidaminococcus_fermentans_DSM_20731_1odecg3p  (cytosol)
   Genes: g.2555.peg.746 and g.2555.peg.853

70. Undecaprenyl diphosphate synthase (Acidaminococcus_fermentans_DSM_20731_UDCPDPS)
   8 Acidaminococcus_fermentans_DSM_20731_ipdp + Acidaminococcus_fermentans_DSM_20731_frdp => 8 Acidaminococcus_fermentans_DSM_20731_ppi + Acidaminococcus_fermentans_DSM_20731_udcpdp  (cytosol)
   Genes: g.2555.peg.581